One subsystem of SRR9222082.asm1 (Gibbons-Lab/2021_microbiome_course_data), a genome-scale metabolic model of an organism or community that the file does not name: 167 reactions and 105 genes.
The model file names no subsystems; reactions are grouped by the subsystem or pathway that their identifiers have in BiGG, VMH, KEGG or MetaCyc, so a group may be only a fragment of its pathway.

1. 1,3-propanediol transporter (facilitated diffusion, periplasm)
   1,3-Propanediol [periplasm] <-> 1,3-Propanediol [cytosol]

2. 2 5 diketo D gluconate transport via proton symport  reversible  periplasm
   2,5-diketo-D-gluconate [periplasm] + H+ [periplasm] -> 2,5-diketo-D-gluconate [cytosol] + H+ [cytosol]

3. 2-Acyl-sn-glycero-3-phosphoethanolamine (n-C12:0) transporter via facilitated diffusion (periplasm)
   2-Acyl-sn-glycero-3-phosphoethanolamine (n-C12:0) [periplasm] -> 2-Acyl-sn-glycero-3-phosphoethanolamine (n-C12:0) [cytosol]

4. 2-Acyl-sn-glycero-3-phosphoethanolamine (n-C14:1) transporter via facilitated diffusion (periplasm)
   2-Acyl-sn-glycero-3-phosphoethanolamine (n-C14:1) [periplasm] -> 2-Acyl-sn-glycero-3-phosphoethanolamine (n-C14:1) [cytosol]

5. 2-Acyl-sn-glycero-3-phosphoethanolamine (n-C18:1) transporter via facilitated diffusion (periplasm)
   2-Acyl-sn-glycero-3-phosphoethanolamine (n-C18:1) [periplasm] -> 2-Acyl-sn-glycero-3-phosphoethanolamine (n-C18:1) [cytosol]

6. 2-Acyl-sn-glycero-3-phosphoglycerol (n-C14:0) transporter via facilitated diffusion (periplasm)
   2-Acyl-sn-glycero-3-phosphoglycerol (n-C14:0) [periplasm] -> 2-Acyl-sn-glycero-3-phosphoglycerol (n-C14:0) [cytosol]

7. 2-Acyl-sn-glycero-3-phosphoglycerol (n-C16:0) transporter via facilitated diffusion (periplasm)
   2-Acyl-sn-glycero-3-phosphoglycerol (n-C16:0) [periplasm] -> 2-Acyl-sn-glycero-3-phosphoglycerol (n-C16:0) [cytosol]

8. 2-Acyl-sn-glycero-3-phosphoglycerol (n-C18:0) transporter via facilitated diffusion (periplasm)
   2-Acyl-sn-glycero-3-phosphoglycerol (n-C18:0) [periplasm] -> 2-Acyl-sn-glycero-3-phosphoglycerol (n-C18:0) [cytosol]

9. 2-Acyl-sn-glycero-3-phosphoglycerol (n-C18:1) transporter via facilitated diffusion (periplasm)
   2-Acyl-sn-glycero-3-phosphoglycerol (n-C18:1) [periplasm] -> 2-Acyl-sn-glycero-3-phosphoglycerol (n-C18:1) [cytosol]

10. 2 ketogluconate transporter
   2-Dehydro-D-gluconate [periplasm] + H+ [periplasm] -> 2-Dehydro-D-gluconate [cytosol] + H+ [cytosol]

11. P-aminobenzoyl glutamate:H+ symporter
   4-aminobenzoyl-glutamate [periplasm] + H+ [periplasm] -> 4-aminobenzoyl-glutamate [cytosol] + H+ [cytosol]
   Genes: k141_11_18

12. Acetoacetate transport via proton symport  (periplasm)
   Acetoacetate [periplasm] + H+ [periplasm] -> Acetoacetate [cytosol] + H+ [cytosol]
   Genes: k141_45_198

13. Adenine transport via proton symport (reversible) (periplasm)
   Adenine [periplasm] + H+ [periplasm] -> Adenine [cytosol] + H+ [cytosol]
   Genes: k141_21_42

14. D-alanyl-D-alanine (DalaDala) transport via ABC system (periplasm)
   D-Alanyl-D-alanine [periplasm] + ATP [cytosol] + H2O [cytosol] -> ADP [cytosol] + D-Alanyl-D-alanine [cytosol] + H+ [cytosol] + Phosphate [cytosol]
   Genes: (k141_12_95 and k141_3_33) or (k141_12_92 and k141_12_95 and k141_3_33) or (k141_12_92 and k141_12_96 and k141_34_122 and k141_34_125) or (k141_12_92 and k141_12_96 and k141_34_122 and k141_3_33) or (k141_12_96 and k141_34_122 and k141_34_125 and k141_3_33) or (k141_12_92 and k141_12_93 and k141_12_96 and k141_34_122 and k141_34_125) or (k141_12_92 and k141_12_94 and k141_12_96 and k141_34_122 and k141_3_33)

15. L-alanine transport via ABC system (periplasm)
   L-Alanine [periplasm] + ATP [cytosol] + H2O [cytosol] -> ADP [cytosol] + L-Alanine [cytosol] + H+ [cytosol] + Phosphate [cytosol]
   Genes: (k141_3_7 and k141_3_8 and k141_47_139 and k141_47_140) or (k141_3_7 and k141_3_9 and k141_47_138 and k141_47_140)

16. L-alanine transport in via sodium symport (periplasm)
   L-Alanine [periplasm] + Sodium [periplasm] -> L-Alanine [cytosol] + Sodium [cytosol]
   Genes: k141_47_35

17. D-allose transport via ABC system (periplasm)
   D-Allose [periplasm] + ATP [cytosol] + H2O [cytosol] -> ADP [cytosol] + D-Allose [cytosol] + H+ [cytosol] + Phosphate [cytosol]
   Genes: k141_45_152 and k141_45_153 and k141_45_154

18. Ampicilin transport  periplasm
   Ampicillin [periplasm] -> Ampicillin [cytosol]

19. Arginine/agmatine antiport (periplasm)
   Agmatine [cytosol] + L-Arginine [periplasm] <-> Agmatine [periplasm] + L-Arginine [cytosol]
   Genes: k141_34_307

20. L-arginine transport via ABC system (periplasm), EC 3.6.3.21
   L-Arginine [periplasm] + ATP [cytosol] + H2O [cytosol] -> ADP [cytosol] + L-Arginine [cytosol] + H+ [cytosol] + Phosphate [cytosol]
   Genes: k141_14_24 or k141_14_26 or k141_46_20 or (k141_14_24 and k141_14_25) or (k141_14_26 and k141_14_27) or (k141_34_208 and k141_34_210) or (k141_34_208 and k141_46_20) or (k141_14_27 and k141_34_209 and k141_46_19)

21. L lysine transport in via proton symport  periplasm
   L-Arginine [periplasm] + H+ [periplasm] -> L-Arginine [cytosol] + H+ [cytosol]
   Genes: k141_47_68

22. L-aspartate transport via ABC system (periplasm), EC 3.6.3.21
   L-Aspartate [periplasm] + ATP [cytosol] + H2O [cytosol] -> ADP [cytosol] + L-Aspartate [cytosol] + H+ [cytosol] + Phosphate [cytosol]
   Genes: (k141_14_26 and k141_14_27) or (k141_14_27 and k141_34_209) or (k141_14_27 and k141_34_209 and k141_46_19)

23. Succinate:aspartate antiporter (periplasm)
   L-Aspartate [periplasm] + Succinate [cytosol] <-> L-Aspartate [cytosol] + Succinate [periplasm]
   Genes: k141_45_334 or k141_47_87

24. Succinate transport via diffusion in (periplasm)
   Succinate [periplasm] <-> Succinate [cytosol]

25. Succinate:fumarate antiporter (periplasm)
   Fumarate [periplasm] + Succinate [cytosol] <-> Fumarate [cytosol] + Succinate [periplasm]
   Genes: k141_45_334 or k141_47_87

26. Succinate transport via proton symport (2 H) (periplasm)
   2 H+ [periplasm] + Succinate [periplasm] -> 2 H+ [cytosol] + Succinate [cytosol]
   Genes: k141_34_173 or k141_45_355

27. Succinate:malate antiporter (periplasm)
   L-Malate [periplasm] + Succinate [cytosol] <-> L-Malate [cytosol] + Succinate [periplasm]
   Genes: k141_45_334 or k141_47_87

28. Succintate transport via proton symport (3 H) (periplasm)
   3 H+ [periplasm] + Succinate [periplasm] -> 3 H+ [cytosol] + Succinate [cytosol]
   Genes: k141_45_334

29. Succinate:D-tartrate antiporter (periplasm)
   Succinate [cytosol] + D-tartrate [periplasm] <-> Succinate [periplasm] + D-tartrate [cytosol]
   Genes: k141_45_334

30. Tartrate/succinate antiporter (periplasm)
   Succinate [cytosol] + L-tartrate [periplasm] <-> Succinate [periplasm] + L-tartrate [cytosol]
   Genes: k141_20_98

31. D Tartrate facilitated transport periplasm
   D-tartrate [periplasm] <-> D-tartrate [cytosol]
   Genes: k141_20_40

32. Aspartate transport via proton symport (2 H) (periplasm)
   L-Aspartate [periplasm] + 2 H+ [periplasm] -> L-Aspartate [cytosol] + 2 H+ [cytosol]
   Genes: k141_34_173 or k141_45_355

33. L-asparate transport via proton symport (3 H) (periplasm)
   L-Aspartate [periplasm] + 3 H+ [periplasm] -> L-Aspartate [cytosol] + 3 H+ [cytosol]
   Genes: k141_45_334

34. L-aspartate transport in via proton symport (periplasm)
   L-Aspartate [periplasm] + H+ [periplasm] -> L-Aspartate [cytosol] + H+ [cytosol]
   Genes: k141_34_173

35. Butyrate transport via proton symport, reversible (periplasm)
   Butyrate (n-C4:0) [periplasm] + H+ [periplasm] -> Butyrate (n-C4:0) [cytosol] + H+ [cytosol]
   Genes: k141_45_198

36. Calcium transport via ABC system (periplasm), EC 3.6.3.8
   ATP [cytosol] + Calcium [periplasm] + H2O [cytosol] -> ADP [cytosol] + Calcium [cytosol] + H+ [cytosol] + Phosphate [cytosol]
   Genes: k141_28_7 or k141_34_246

37. L-Cysteinylglycine (Cys-Gly) transport via ABC system (periplasm)
   ATP [cytosol] + Cys Gly [periplasm] + H2O [cytosol] -> ADP [cytosol] + Cys Gly [cytosol] + H+ [cytosol] + Phosphate [cytosol]
   Genes: (k141_12_92 and k141_12_96 and k141_34_122 and k141_34_125) or (k141_12_92 and k141_12_96 and k141_34_122 and k141_3_33) or (k141_12_96 and k141_34_122 and k141_34_125 and k141_3_33) or (k141_12_92 and k141_12_93 and k141_12_96 and k141_34_122 and k141_34_125) or (k141_12_92 and k141_12_94 and k141_12_96 and k141_34_122 and k141_3_33)

38. Cinnamic acid transport  diffusion  periplasm
   Trans-Cinnamate [cytosol] <-> Trans-Cinnamate [periplasm]

39. Chloramphenicol transport via diffusion  periplasm to cytosol
   Chloramphenicol [periplasm] -> Chloramphenicol [cytosol]

40. CO2 transporter via diffusion (periplasm)
   CO2 [periplasm] <-> CO2 [cytosol]
   Genes: none (spontaneous)

41. Copper transport via ABC system (periplasm), EC 3.6.3.4
   ATP [cytosol] + Copper [periplasm] + H2O [cytosol] -> ADP [cytosol] + Copper [cytosol] + H+ [cytosol] + Phosphate [cytosol]
   Genes: k141_45_43 or (k141_47_29 and k141_47_30)

42. D-cysteine uptake via ABC system (periplasm)
   ATP [cytosol] + D-Cysteine [periplasm] + H2O [cytosol] -> ADP [cytosol] + D-Cysteine [cytosol] + H+ [cytosol] + Phosphate [cytosol]

43. Co transport via diffusion (periplasm to cytosol)
   Carbon monoxide [periplasm] <-> Carbon monoxide [cytosol]
   Genes: none (spontaneous)

44. D-alanine transport via ABC peptide transporter
   D-Alanine [periplasm] + ATP [cytosol] + H2O [cytosol] -> ADP [cytosol] + D-Alanine [cytosol] + H+ [cytosol] + Phosphate [cytosol]
   Genes: k141_3_7 and k141_3_8 and k141_47_139 and k141_47_140

45. Fatty-acid--CoA ligase (pentanoate / valerate transport via vectoral Co-A coupling)
   ATP [cytosol] + Coenzyme A [cytosol] + H+ [periplasm] + Pentanoate [periplasm] -> AMP [cytosol] + H+ [cytosol] + Diphosphate [cytosol] + Pentanoyl-CoA [cytosol]
   Genes: k141_34_215

46. FAD transporter, periplasm
   Flavin adenine dinucleotide oxidized [cytosol] -> Flavin adenine dinucleotide oxidized [periplasm]
   Genes: k141_17_73

47. Iron (III) transport via ABC system (GTP) (periplasm)
   Iron (Fe3+) [periplasm] + GTP [cytosol] + H2O [cytosol] -> Iron (Fe3+) [cytosol] + GDP [cytosol] + H+ [cytosol] + Phosphate [cytosol]
   Genes: k141_12_100

48. Enterochelin transport2 via ABC system periplasm
   ATP [cytosol] + Enterochelin [cytosol] + H2O [cytosol] -> ADP [cytosol] + Enterochelin [periplasm] + H+ [cytosol] + Phosphate [cytosol]
   Genes: k141_12_62 or k141_47_78

49. Fumarate transport via proton symport (2 H) (periplasm)
   Fumarate [periplasm] + 2 H+ [periplasm] -> Fumarate [cytosol] + 2 H+ [cytosol]
   Genes: k141_34_173 or k141_45_355

50. Fumarate transport via proton symport (3 H) (periplasm)
   Fumarate [periplasm] + 3 H+ [periplasm] -> Fumarate [cytosol] + 3 H+ [cytosol]
   Genes: k141_45_334 or k141_47_87

51. Sn-glycerol-3-phosphoethanolamine transport via ABC system (periplasm)
   ATP [cytosol] + Sn-Glycero-3-phosphoethanolamine [periplasm] + H2O [cytosol] -> ADP [cytosol] + Sn-Glycero-3-phosphoethanolamine [cytosol] + H+ [cytosol] + Phosphate [cytosol]
   Genes: (k141_45_263 and k141_45_266) or (k141_45_263 and k141_45_265 and k141_45_266)

52. D-galactose transport via ABC system (periplasm), EC 3.6.3.17
   ATP [cytosol] + D-Galactose [periplasm] + H2O [cytosol] -> ADP [cytosol] + D-Galactose [cytosol] + H+ [cytosol] + Phosphate [cytosol]
   Genes: k141_45_152 or (k141_34_225 and k141_45_152) or (k141_45_152 and k141_45_153) or (k141_34_225 and k141_45_152 and k141_45_153) or (k141_45_152 and k141_45_153 and k141_45_154)

53. D-glucuronate transport via proton symport, reversible (periplasm)
   D-Glucuronate [periplasm] + H+ [periplasm] -> D-Glucuronate [cytosol] + H+ [cytosol]
   Genes: k141_45_174 and k141_45_176

54. D-glucose transport via ABC system (periplasm), EC 3.6.3.17
   ATP [cytosol] + D-Glucose [periplasm] + H2O [cytosol] -> ADP [cytosol] + D-Glucose [cytosol] + H+ [cytosol] + Phosphate [cytosol]
   Genes: k141_45_266 or (k141_45_152 and k141_45_153) or (k141_45_152 and k141_45_153 and k141_45_154)

55. L-glutamine transport via ABC system (periplasm), EC 3.6.3.21
   ATP [cytosol] + L-Glutamine [periplasm] + H2O [cytosol] -> ADP [cytosol] + L-Glutamine [cytosol] + H+ [cytosol] + Phosphate [cytosol]
   Genes: (k141_14_26 and k141_14_27) or (k141_14_24 and k141_14_26 and k141_14_27)

56. L-glutamate transport via ABC system (periplasm), EC 3.6.3.21
   ATP [cytosol] + L-Glutamate [periplasm] + H2O [cytosol] -> ADP [cytosol] + L-Glutamate [cytosol] + H+ [cytosol] + Phosphate [cytosol]
   Genes: (k141_14_26 and k141_14_27) or (k141_14_27 and k141_34_209) or (k141_14_27 and k141_34_209 and k141_46_19)

57. L-glutamate transport via proton symport, reversible (periplasm)
   L-Glutamate [periplasm] + H+ [periplasm] -> L-Glutamate [cytosol] + H+ [cytosol]
   Genes: k141_34_173 or k141_45_176

58. Na+/glutamate symport (periplasm)
   L-Glutamate [periplasm] + Sodium [periplasm] -> L-Glutamate [cytosol] + Sodium [cytosol]
   Genes: k141_34_264 or k141_45_176

59. Sn-Glycerol 3-phosphate transport via ABC system (periplasm), EC 3.6.3.20
   ATP [cytosol] + Glycerol 3-phosphate [periplasm] + H2O [cytosol] -> ADP [cytosol] + Glycerol 3-phosphate [cytosol] + H+ [cytosol] + Phosphate [cytosol]
   Genes: (k141_45_263 and k141_45_266) or (k141_45_263 and k141_45_265 and k141_45_266)

60. Glycerol transport via channel (periplasm)
   Glycerol [cytosol] <-> Glycerol [periplasm]
   Genes: none (spontaneous)

61. Glycine transport in via sodium symport (periplasm)
   Glycine [periplasm] + Sodium [periplasm] -> Glycine [cytosol] + Sodium [cytosol]
   Genes: k141_47_35

62. Guanine transport in via proton symport (periplasm)
   Guanine [periplasm] + H+ [periplasm] -> Guanine [cytosol] + H+ [cytosol]
   Genes: k141_21_42

63. Guanine transport via diffusion (periplasm)
   Guanine [periplasm] <-> Guanine [cytosol]
   Genes: k141_21_42

64. H2O transport via diffusion (periplasm)
   H2O [periplasm] <-> H2O [cytosol]
   Genes: none (spontaneous)

65. Hydrogen transport diffusion (periplasm)
   Hydrogen [periplasm] <-> Hydrogen [cytosol]
   Genes: (k141_12_111 and k141_12_114 and k141_12_115) (can also be spontaneous)

66. Hexanoate transport via proton symport, reversible (periplasm)
   H+ [periplasm] + Hexanoate (n-C6:0) [periplasm] -> H+ [cytosol] + Hexanoate (n-C6:0) [cytosol]
   Genes: k141_45_198

67. Mercury  Hg2  transport via diffusion  periplasm to cytoplasm
   Mercury charged 2 [periplasm] -> Mercury charged 2 [cytosol]

68. Hypoxanthine transport in via proton symport (periplasm)
   H+ [periplasm] + Hypoxanthine [periplasm] -> H+ [cytosol] + Hypoxanthine [cytosol]
   Genes: k141_21_42

69. Hypoxanthine transport (periplasm)
   Hypoxanthine [periplasm] <-> Hypoxanthine [cytosol]
   Genes: k141_21_42

70. Indole transport via proton symport, irreversible (periplasm)
   H+ [periplasm] + Indole [periplasm] -> H+ [cytosol] + Indole [cytosol]
   Genes: k141_29_120 or (k141_29_120 and k141_29_121)

71. Lactose transport via proton aniport (periplasm)
   H+ [periplasm] + Lactose [cytosol] -> H+ [cytosol] + Lactose [periplasm]

72. L-leucine transport via ABC system (periplasm)
   ATP [cytosol] + H2O [cytosol] + L-Leucine [periplasm] -> ADP [cytosol] + H+ [cytosol] + L-Leucine [cytosol] + Phosphate [cytosol]
   Genes: (k141_14_27 and k141_34_209 and k141_46_19) or (k141_3_7 and k141_3_8 and k141_47_139 and k141_47_140) or (k141_3_7 and k141_3_9 and k141_47_138 and k141_47_140) or (k141_3_11 and k141_3_7 and k141_3_8 and k141_47_139 and k141_47_140) or (k141_3_8 and k141_45_224 and k141_47_137 and k141_47_139 and k141_47_140)

73. L-leucine reversible transport via proton symport (periplasm)
   H+ [periplasm] + L-Leucine [periplasm] -> H+ [cytosol] + L-Leucine [cytosol]
   Genes: k141_45_107

74. D-Malate transport via proton symport (2 H) (periplasm)
   2 H+ [periplasm] + D-Malate [periplasm] -> 2 H+ [cytosol] + D-Malate [cytosol]
   Genes: k141_34_173 or k141_45_355

75. Maltohexaose transport via ABC system (periplasm)
   ATP [cytosol] + H2O [cytosol] + Maltohexaose [periplasm] -> ADP [cytosol] + H+ [cytosol] + Maltohexaose [cytosol] + Phosphate [cytosol]
   Genes: k141_45_266

76. Malate transport via proton symport (2 H) (periplasm)
   2 H+ [periplasm] + L-Malate [periplasm] -> 2 H+ [cytosol] + L-Malate [cytosol]
   Genes: k141_34_173 or k141_45_355

77. Malate transport via proton symport (3 H) (periplasm)
   3 H+ [periplasm] + L-Malate [periplasm] -> 3 H+ [cytosol] + L-Malate [cytosol]
   Genes: k141_45_334

78. Cytosine transport in via proton symport  periplasm
   5-Methylcytosine [periplasm] + H+ [periplasm] -> 5-Methylcytosine [cytosol] + H+ [cytosol]

79. Methanol reversible transport via diffusion (periplasm)
   Methanol [periplasm] <-> Methanol [cytosol]
   Genes: none (spontaneous)

80. D-methionine transport via ABC system (periplasm)
   ATP [cytosol] + H2O [cytosol] + D-Methionine [periplasm] -> ADP [cytosol] + H+ [cytosol] + D-Methionine [cytosol] + Phosphate [cytosol]
   Genes: (k141_17_59 and k141_17_60) or (k141_17_59 and k141_17_60 and k141_41_2)

81. L-methionine transport via ABC system (periplasm)
   ATP [cytosol] + H2O [cytosol] + L-Methionine [periplasm] -> ADP [cytosol] + H+ [cytosol] + L-Methionine [cytosol] + Phosphate [cytosol]
   Genes: (k141_17_59 and k141_17_60) or (k141_14_27 and k141_34_209 and k141_46_19) or (k141_17_59 and k141_17_60 and k141_41_2)

82. Magnesium transport in via proton symport (periplasm)
   H+ [periplasm] + Magnesium [periplasm] -> H+ [cytosol] + Magnesium [cytosol]
   Genes: k141_34_233

83. Passive diffusion
   M-Xylene [periplasm] <-> M-Xylene [cytosol]

84. Nitrogen exchange, diffusion (periplasm)
   Nitrogen [periplasm] <-> Nitrogen [cytosol]

85. Ornithine transport via ABC system (periplasm), EC 3.6.3.21
   ATP [cytosol] + H2O [cytosol] + Ornithine [periplasm] -> ADP [cytosol] + H+ [cytosol] + Ornithine [cytosol] + Phosphate [cytosol]
   Genes: k141_14_26 or k141_46_20 or (k141_34_208 and k141_34_210) or (k141_34_208 and k141_46_20) or (k141_14_24 and k141_14_26 and k141_14_27 and k141_34_209)

86. Phosphatidate transport via ABC system (n-C12:0, periplasm)
   ATP [cytosol] + H2O [cytosol] + 1,2-didodecanoyl-sn-glycerol 3-phosphate [cytosol] -> ADP [cytosol] + H+ [cytosol] + 1,2-didodecanoyl-sn-glycerol 3-phosphate [periplasm] + Phosphate [cytosol]
   Genes: k141_12_62

87. Phosphatidate transport via ABC system (n-C14:1, periplasm)
   ATP [cytosol] + H2O [cytosol] + 1,2-ditetradec-7-enoyl-sn-glycerol 3-phosphate [cytosol] -> ADP [cytosol] + H+ [cytosol] + 1,2-ditetradec-7-enoyl-sn-glycerol 3-phosphate [periplasm] + Phosphate [cytosol]
   Genes: k141_12_62

88. Phosphatidate transport via ABC system (n-C16:1, periplasm)
   ATP [cytosol] + H2O [cytosol] + 1,2-dihexadec-9-enoyl-sn-glycerol 3-phosphate [cytosol] -> ADP [cytosol] + H+ [cytosol] + 1,2-dihexadec-9-enoyl-sn-glycerol 3-phosphate [periplasm] + Phosphate [cytosol]
   Genes: k141_12_62

89. Phosphatidylethanolamine transport via ABC system (n-C12:0, periplasm)
   ATP [cytosol] + H2O [cytosol] + Phosphatidylethanolamine (didodecanoyl, n-C12:0) [cytosol] -> ADP [cytosol] + H+ [cytosol] + Phosphatidylethanolamine (didodecanoyl, n-C12:0) [periplasm] + Phosphate [cytosol]
   Genes: k141_12_62

90. Phosphatidylethanolamine transport via ABC system (n-C14:1, periplasm)
   ATP [cytosol] + H2O [cytosol] + Phosphatidylethanolamine (ditetradec-7-enoyl, n-C14:1) [cytosol] -> ADP [cytosol] + H+ [cytosol] + Phosphatidylethanolamine (ditetradec-7-enoyl, n-C14:1) [periplasm] + Phosphate [cytosol]
   Genes: k141_12_62

91. Phosphatidylethanolamine transport via ABC system (n-C16:1, periplasm)
   ATP [cytosol] + H2O [cytosol] + Phosphatidylethanolamine (dihexadec-9enoyl, n-C16:1) [cytosol] -> ADP [cytosol] + H+ [cytosol] + Phosphatidylethanolamine (dihexadec-9enoyl, n-C16:1) [periplasm] + Phosphate [cytosol]
   Genes: k141_12_62

92. Phosphatidylethanolamine transport via ABC system (n-C18:1, periplasm)
   ATP [cytosol] + H2O [cytosol] + Phosphatidylethanolamine (dioctadec-11-enoyl, n-C18:1) [cytosol] -> ADP [cytosol] + H+ [cytosol] + Phosphatidylethanolamine (dioctadec-11-enoyl, n-C18:1) [periplasm] + Phosphate [cytosol]
   Genes: k141_12_62

93. Phosphatidylglycerol transport via ABC system (n-C12:0, periplasm)
   ATP [cytosol] + H2O [cytosol] + Phosphatidylglycerol (didodecanoyl, n-C12:0) [cytosol] -> ADP [cytosol] + H+ [cytosol] + Phosphatidylglycerol (didodecanoyl, n-C12:0) [periplasm] + Phosphate [cytosol]
   Genes: k141_12_62

94. Phosphatidylglycerol transport via ABC system (n-C14:0, periplasm)
   ATP [cytosol] + H2O [cytosol] + Phosphatidylglycerol (ditetradecanoyl, n-C14:0) [cytosol] -> ADP [cytosol] + H+ [cytosol] + Phosphatidylglycerol (ditetradecanoyl, n-C14:0) [periplasm] + Phosphate [cytosol]
   Genes: k141_12_62

95. Phosphatidylglycerol transport via ABC system (n-C14:1, periplasm)
   ATP [cytosol] + H2O [cytosol] + Phosphatidylglycerol (ditetradec-7-enoyl, n-C14:1) [cytosol] -> ADP [cytosol] + H+ [cytosol] + Phosphatidylglycerol (ditetradec-7-enoyl, n-C14:1) [periplasm] + Phosphate [cytosol]
   Genes: k141_12_62

96. Phosphatidylglycerol transport via ABC system (n-C16:0, periplasm)
   ATP [cytosol] + H2O [cytosol] + Phosphatidylglycerol (dihexadecanoyl, n-C16:0) [cytosol] -> ADP [cytosol] + H+ [cytosol] + Phosphatidylglycerol (dihexadecanoyl, n-C16:0) [periplasm] + Phosphate [cytosol]
   Genes: k141_12_62

97. Phosphatidylglycerol transport via ABC system (n-C16:1, periplasm)
   ATP [cytosol] + H2O [cytosol] + Phosphatidylglycerol (dihexadec-9-enoyl, n-C16:1) [cytosol] -> ADP [cytosol] + H+ [cytosol] + Phosphatidylglycerol (dihexadec-9-enoyl, n-C16:1) [periplasm] + Phosphate [cytosol]
   Genes: k141_12_62

98. Phosphatidylglycerol transport via ABC system (n-C18:0, periplasm)
   ATP [cytosol] + H2O [cytosol] + Phosphatidylglycerol (dioctadecanoyl, n-C18:0) [cytosol] -> ADP [cytosol] + H+ [cytosol] + Phosphatidylglycerol (dioctadecanoyl, n-C18:0) [periplasm] + Phosphate [cytosol]
   Genes: k141_12_62

99. Phosphatidylglycerol transport via ABC system (n-C18:1, periplasm)
   ATP [cytosol] + H2O [cytosol] + Phosphatidylglycerol (dioctadec-11-enoyl, n-C18:1) [cytosol] -> ADP [cytosol] + H+ [cytosol] + Phosphatidylglycerol (dioctadec-11-enoyl, n-C18:1) [periplasm] + Phosphate [cytosol]
   Genes: k141_12_62

100. Phosphatidylglycerophosphate transport via ABC system (n-C12:0, periplasm)
   ATP [cytosol] + H2O [cytosol] + Phosphatidylglycerophosphate (didodecanoyl, n-C12:0) [cytosol] -> ADP [cytosol] + H+ [cytosol] + Phosphatidylglycerophosphate (didodecanoyl, n-C12:0) [periplasm] + Phosphate [cytosol]
   Genes: k141_12_62

101. Phosphatidylglycerophosphate transport via ABC system (n-C14:1, periplasm)
   ATP [cytosol] + H2O [cytosol] + Phosphatidylglycerophosphate (ditetradec-7-enoyl, n-C14:1) [cytosol] -> ADP [cytosol] + H+ [cytosol] + Phosphatidylglycerophosphate (ditetradec-7-enoyl, n-C14:1) [periplasm] + Phosphate [cytosol]
   Genes: k141_12_62

102. Phosphatidylglycerophosphate transport via ABC system (n-C16:0, periplasm)
   ATP [cytosol] + H2O [cytosol] + Phosphatidylglycerophosphate (dihexadecanoyl, n-C16:0) [cytosol] -> ADP [cytosol] + H+ [cytosol] + Phosphatidylglycerophosphate (dihexadecanoyl, n-C16:0) [periplasm] + Phosphate [cytosol]
   Genes: k141_12_62

103. Phosphatidylglycerophosphate transport via ABC system (n-C16:1, periplasm)
   ATP [cytosol] + H2O [cytosol] + Phosphatidylglycerophosphate (dihexadec-9-enoyl, n-C16:1) [cytosol] -> ADP [cytosol] + H+ [cytosol] + Phosphatidylglycerophosphate (dihexadec-9-enoyl, n-C16:1) [periplasm] + Phosphate [cytosol]
   Genes: k141_12_62

104. Protoheme transport via ABC system  periplasm to cytosol
   ATP [cytosol] + H2O [cytosol] + Protoheme [periplasm] -> ADP [cytosol] + H+ [cytosol] + Protoheme [cytosol] + Phosphate [cytosol]
   Genes: k141_33_18 and k141_3_20

105. Phosphate transport in via three Na+ symporter (periplasm)
   3 Sodium [periplasm] + Phosphate [periplasm] -> 3 Sodium [cytosol] + Phosphate [cytosol]
   Genes: k141_12_78

106. Pantothenate sodium symporter (periplasm)
   Sodium [periplasm] + (R)-Pantothenate [periplasm] -> Sodium [cytosol] + (R)-Pantothenate [cytosol]
   Genes: k141_45_303

107. Inorganic diphosphatase (one proton translocation) (periplasm), EC 3.6.1.1
   H2O [cytosol] + Diphosphate [cytosol] -> H+ [periplasm] + 2 Phosphate [cytosol]
   Genes: k141_20_108

108. Na+/Propionate symporter (periplasm)
   Sodium [periplasm] + Propionate (n-C3:0) [periplasm] -> Sodium [cytosol] + Propionate (n-C3:0) [cytosol]
   Genes: k141_34_326

109. L-Prolinylglycine (Pro-Gly) transport via ABC system (periplasm)
   ATP [cytosol] + H2O [cytosol] + L-Prolinylglycine [periplasm] -> ADP [cytosol] + H+ [cytosol] + Phosphate [cytosol] + L-Prolinylglycine [cytosol]
   Genes: (k141_12_92 and k141_12_96 and k141_34_122 and k141_34_125) or (k141_12_92 and k141_12_96 and k141_34_122 and k141_3_33) or (k141_12_96 and k141_34_122 and k141_34_125 and k141_3_33) or (k141_12_92 and k141_12_93 and k141_12_96 and k141_34_122 and k141_34_125) or (k141_12_92 and k141_12_94 and k141_12_96 and k141_34_122 and k141_3_33)

110. L-proline transport via ABC system (periplasm)
   ATP [cytosol] + H2O [cytosol] + L-Proline [periplasm] -> ADP [cytosol] + H+ [cytosol] + Phosphate [cytosol] + L-Proline [cytosol]
   Genes: k141_34_255 or (k141_20_100 and k141_20_101) or (k141_34_254 and k141_34_255) or (k141_14_27 and k141_34_209 and k141_46_19) or (k141_3_7 and k141_3_9 and k141_47_138 and k141_47_140)

111. Na+/Proline-L symporter (periplasm)
   Sodium [periplasm] + L-Proline [periplasm] -> Sodium [cytosol] + L-Proline [cytosol]
   Genes: k141_34_326

112. Putrescine transport via ABC system (periplasm), EC 3.6.3.31
   ATP [cytosol] + H2O [cytosol] + Putrescine [periplasm] -> ADP [cytosol] + H+ [cytosol] + Phosphate [cytosol] + Putrescine [cytosol]
   Genes: k141_14_16 or k141_29_108 or k141_29_111 or (k141_14_16 and k141_29_110) or (k141_14_17 and k141_29_110 and k141_47_79) or (k141_29_109 and k141_29_110 and k141_29_111) or (k141_29_109 and k141_29_110 and k141_47_79) or (k141_29_107 and k141_29_109 and k141_29_110 and k141_29_111) or (k141_29_108 and k141_29_109 and k141_29_110 and k141_29_111) or (k141_29_108 and k141_29_109 and k141_29_110 and k141_47_79)

113. P methyltoluene passive diffusion
   P-methyltoluene [periplasm] -> P-methyltoluene [cytosol]

114. R 3 Hydroxy acid transport diffusion C100   periplasm
   3 hydroxydecanoic acid [periplasm] <-> 3 hydroxydecanoic acid [cytosol]

115. R 3 Hydroxy acid transport diffusion C121d6   periplasm
   3 Hydroxydodecanoic 6 en acid [periplasm] <-> 3 Hydroxydodecanoic 6 en acid [cytosol]

116. R 3 Hydroxy acid transport diffusion C141   periplasm
   3 hydroxy 5Z tetradecenic acid [periplasm] <-> 3 hydroxy 5Z tetradecenic acid [cytosol]

117. R 3 Hydroxy acid transport diffusion C70   periplasm
   3 hydroxyheptanoic acid [periplasm] <-> 3 hydroxyheptanoic acid [cytosol]

118. R 3 Hydroxyphenyl acid transport diffusion C100   periplasm
   3 Hydroxy 10 phenyldecanoic acid [periplasm] <-> 3 Hydroxy 10 phenyldecanoic acid [cytosol]

119. R 3 Hydroxyphenyl acid transport diffusion C40   periplasm
   3 Hydroxyphenylbutanoic acid [periplasm] <-> 3 Hydroxyphenylbutanoic acid [cytosol]

120. R 3 Hydroxyphenyl acid transport diffusion C60   periplasm
   3 Hydroxy 6 phenylhexanoic acid [periplasm] <-> 3 Hydroxy 6 phenylhexanoic acid [cytosol]

121. R 3 Hydroxyphenyl acid transport diffusion C70   periplasm
   3 Hydroxy 7 phenylheptanoic acid [periplasm] <-> 3 Hydroxy 7 phenylheptanoic acid [cytosol]

122. R 3 Hydroxyacetylthio acid transport diffusion C40   periplasm
   3 Hydroxy 4 acetylthiobutanoic acid [periplasm] <-> 3 Hydroxy 4 acetylthiobutanoic acid [cytosol]

123. R 3 Hydroxyacetylthio acid transport diffusion C60   periplasm
   3 Hydroxy 6acetylthiohexanoic acid [periplasm] <-> 3 Hydroxy 6acetylthiohexanoic acid [cytosol]

124. D-ribose transport via ABC system (periplasm), EC 3.6.3.17
   ATP [cytosol] + H2O [cytosol] + D-Ribose [periplasm] -> ADP [cytosol] + H+ [cytosol] + Phosphate [cytosol] + D-Ribose [cytosol]
   Genes: k141_45_152 or k141_45_154 or (k141_34_225 and k141_45_152) or (k141_45_152 and k141_45_155) or (k141_34_225 and k141_45_152 and k141_45_153) or (k141_45_152 and k141_45_153 and k141_45_154) or (k141_45_153 and k141_45_154 and k141_45_155) or (k141_45_152 and k141_45_153 and k141_45_154 and k141_45_155)

125. Salmochelin S4 transport via ABC system periplasm
   ATP [cytosol] + H2O [cytosol] + Salmochelin-S4 [cytosol] -> ADP [cytosol] + H+ [cytosol] + Phosphate [cytosol] + Salmochelin-S4 [periplasm]
   Genes: k141_12_62 or k141_47_78

126. Sulfite transport via ABC system (periplasm)
   ATP [cytosol] + H2O [cytosol] + Sulfite [periplasm] -> ADP [cytosol] + H+ [cytosol] + Phosphate [cytosol] + Sulfite [cytosol]
   Genes: k141_12_44 or (k141_12_44 and k141_14_17)

127. Sulfate transport via sodium symport
   Sodium [periplasm] + Sulfate [periplasm] -> Sodium [cytosol] + Sulfate [cytosol]
   Genes: k141_41_71

128. Spermidine transport via ABC system (periplasm), EC 3.6.3.31
   ATP [cytosol] + H2O [cytosol] + Spermidine [periplasm] -> ADP [cytosol] + H+ [cytosol] + Phosphate [cytosol] + Spermidine [cytosol]
   Genes: k141_14_16 or k141_29_108 or (k141_14_16 and k141_29_110) or (k141_14_17 and k141_29_110 and k141_47_79) or (k141_29_107 and k141_29_109 and k141_29_110 and k141_29_111) or (k141_29_108 and k141_29_109 and k141_29_110 and k141_29_111)

129. D-tartrate transport via proton symport (3 H) (periplasm)
   3 H+ [periplasm] + D-tartrate [periplasm] -> 3 H+ [cytosol] + D-tartrate [cytosol]
   Genes: k141_45_334

130. L-threonine transport via ABC system (periplasm)
   ATP [cytosol] + H2O [cytosol] + L-Threonine [periplasm] -> ADP [cytosol] + H+ [cytosol] + Phosphate [cytosol] + L-Threonine [cytosol]
   Genes: (k141_3_7 and k141_3_8 and k141_47_139 and k141_47_140) or (k141_3_11 and k141_3_7 and k141_3_8 and k141_47_139 and k141_47_140)

131. Trinitrotoluene transport via diffusion  periplasm to cytosol  irreversible
   2 4 6 Trinitrotoluene [periplasm] -> 2 4 6 Trinitrotoluene [cytosol]

132. Toluene transport via diffusion
   Toluene [periplasm] -> Toluene [cytosol]

133. Tetracycline transport
   H+ [periplasm] + Tetracycline [periplasm] -> H+ [cytosol] + Tetracycline [cytosol]

134. Uracil transport in via proton symport (periplasm)
   H+ [periplasm] + Uracil [periplasm] -> H+ [cytosol] + Uracil [cytosol]
   Genes: k141_8_31

135. Autoinducer-2 ABC transporter
   ATP [cytosol] + H2O [cytosol] + (2R,4S)-2-methyl-2,3,3,4-tetrahydroxytetrahydrofuran [periplasm] -> ADP [cytosol] + H+ [cytosol] + (2R,4S)-2-methyl-2,3,3,4-tetrahydroxytetrahydrofuran [cytosol] + Phosphate [cytosol]
   Genes: k141_34_225

136. Quorum signal AI-2 exporter
   (2R,4S)-2-methyl-2,3,3,4-tetrahydroxytetrahydrofuran [cytosol] -> (2R,4S)-2-methyl-2,3,3,4-tetrahydroxytetrahydrofuran [periplasm]

137. Lysine/Cadaverine antiporter (periplasm)
   1,5-Diaminopentane [cytosol] + H+ [periplasm] + L-Lysine [periplasm] -> 1,5-Diaminopentane [periplasm] + H+ [cytosol] + L-Lysine [cytosol]
   Genes: k141_34_307

138. L-lysine transport out via proton antiport (cytoplasm to periplasm)
   H+ [periplasm] + L-Lysine [cytosol] -> H+ [cytosol] + L-Lysine [periplasm]

139. L-lysine transport via ABC system (periplasm), EC 3.6.3.21
   ATP [cytosol] + H2O [cytosol] + L-Lysine [periplasm] -> ADP [cytosol] + H+ [cytosol] + L-Lysine [cytosol] + Phosphate [cytosol]
   Genes: k141_14_26 or k141_46_20 or (k141_14_26 and k141_14_27) or (k141_14_27 and k141_46_19) or (k141_34_208 and k141_34_210) or (k141_34_208 and k141_46_20) or (k141_14_24 and k141_14_26 and k141_14_27 and k141_34_209)

140. Cadmium (Cd+2) transport out via proton antiport (periplasm)
   Cadmium [cytosol] + H+ [periplasm] + Potassium [periplasm] -> Cadmium [periplasm] + H+ [cytosol] + Potassium [cytosol]
   Genes: k141_45_369 or (k141_12_89 and k141_45_369)

141. Ammonium transport out via K+ antiport (periplasm)
   Potassium [cytosol] + Ammonium [periplasm] -> Potassium [periplasm] + Ammonium [cytosol]
   Genes: k141_47_21

142. Cobalt transport out via proton antiporter (periplasm)
   Co2+ [cytosol] + H+ [periplasm] + Potassium [periplasm] -> Co2+ [periplasm] + H+ [cytosol] + Potassium [cytosol]
   Genes: k141_45_369 or (k141_12_89 and k141_45_369)

143. Iron(II) transport out via antiport (periplasm)
   Fe2+ [cytosol] + H+ [periplasm] + Potassium [periplasm] -> Fe2+ [periplasm] + H+ [cytosol] + Potassium [cytosol]
   Genes: k141_45_369 or (k141_12_89 and k141_45_369)

144. Iron (II) transport via ABC system (GTP) (periplasm)
   Fe2+ [periplasm] + GTP [cytosol] + H2O [cytosol] -> Fe2+ [cytosol] + GDP [cytosol] + H+ [cytosol] + Phosphate [cytosol]
   Genes: k141_12_100 or k141_8_22

145. H+/K+ gastric/non-gastric P-ATPase and ABC ATPase (periplasm), EC 3.6.3.10, 3.6.3.12
   ATP [cytosol] + H2O [cytosol] + Potassium [periplasm] -> ADP [cytosol] + H+ [periplasm] + Potassium [cytosol] + Phosphate [cytosol]
   Genes: k141_23_6 and k141_23_7 and k141_23_8

146. Nickel transport out via antiport (periplasm)
   H+ [periplasm] + Potassium [periplasm] + Nickel [cytosol] -> H+ [cytosol] + Potassium [cytosol] + Nickel [periplasm]
   Genes: k141_45_369 or (k141_12_89 and k141_45_369)

147. Zinc transport out via antiport (periplasm)
   H+ [periplasm] + Potassium [periplasm] + Zinc [cytosol] -> H+ [cytosol] + Potassium [cytosol] + Zinc [periplasm]
   Genes: k141_45_369 or (k141_12_89 and k141_45_369)

148. Choline transport via ABC system (periplasm)
   ATP [cytosol] + Choline [periplasm] + H2O [cytosol] -> ADP [cytosol] + Choline [cytosol] + H+ [cytosol] + Phosphate [cytosol]
   Genes: (k141_20_100 and k141_20_101) or (k141_34_254 and k141_34_255) or (k141_20_100 and k141_20_101 and k141_34_254)

149. Choline transport via proton antiport (periplasm)
   Choline [cytosol] + H+ [periplasm] -> Choline [periplasm] + H+ [cytosol]
   Genes: k141_45_128

150. Chromate transport via ABC system (periplasm)
   ATP [cytosol] + Chromate [periplasm] + H2O [cytosol] -> ADP [cytosol] + Chromate [cytosol] + H+ [cytosol] + Phosphate [cytosol]
   Genes: k141_12_44 or (k141_12_44 and k141_14_17)

151. Chromate transport out via proton antiport (cytoplasm to periplasm)
   Chromate [cytosol] + H+ [periplasm] -> Chromate [periplasm] + H+ [cytosol]
   Genes: k141_3_15

152. L-cysteine export via ABC system (cytoplasm to periplasm), EC 3.6.3.21
   ATP [cytosol] + L-Cysteine [cytosol] + H2O [cytosol] -> ADP [cytosol] + L-Cysteine [periplasm] + H+ [cytosol] + Phosphate [cytosol]
   Genes: k141_33_50 or k141_45_584 or k141_47_78

153. L-cysteine uptake via ABC system (periplasm), EC 3.6.3.21
   ATP [cytosol] + L-Cysteine [periplasm] + H2O [cytosol] -> ADP [cytosol] + L-Cysteine [cytosol] + H+ [cytosol] + Phosphate [cytosol]
   Genes: (k141_14_26 and k141_14_27 and k141_34_208) or (k141_14_26 and k141_34_210 and k141_46_18)

154. D-arabinose transport via ABC system (periplasm)
   D Arabinose [periplasm] + ATP [cytosol] + H2O [cytosol] -> ADP [cytosol] + D Arabinose [cytosol] + H+ [cytosol] + Phosphate [cytosol]
   Genes: k141_45_153

155. D-arabinose transport via proton antiport (periplasm)
   D Arabinose [cytosol] + H+ [periplasm] -> D Arabinose [periplasm] + H+ [cytosol]

156. Glycine betaine transport via ABC system (periplasm)
   ATP [cytosol] + Glycine betaine [periplasm] + H2O [cytosol] -> ADP [cytosol] + Glycine betaine [cytosol] + H+ [cytosol] + Phosphate [cytosol]
   Genes: (k141_20_100 and k141_20_101) or (k141_34_254 and k141_34_255) or (k141_20_100 and k141_20_101 and k141_34_254)

157. Glycine betaine transport via proton antiport (periplasm)
   Glycine betaine [cytosol] + H+ [periplasm] -> Glycine betaine [periplasm] + H+ [cytosol]
   Genes: k141_45_128

158. Glutathione export via ABC system (cytoplasm to periplasm)
   ATP [cytosol] + Reduced glutathione [cytosol] + H2O [cytosol] -> ADP [cytosol] + Reduced glutathione [periplasm] + H+ [cytosol] + Phosphate [cytosol]
   Genes: k141_12_62 or k141_33_50 or k141_45_584 or k141_47_78

159. Reduced glutathione via ABC system (periplasm)
   ATP [cytosol] + Reduced glutathione [periplasm] + H2O [cytosol] -> ADP [cytosol] + Reduced glutathione [cytosol] + H+ [cytosol] + Phosphate [cytosol]
   Genes: (k141_12_92 and k141_12_96 and k141_3_33) or (k141_12_92 and k141_34_122 and k141_3_33) or (k141_12_92 and k141_34_25 and k141_3_33)

160. L-isoleucine transport via ABC system (periplasm)
   ATP [cytosol] + H2O [cytosol] + L-Isoleucine [periplasm] -> ADP [cytosol] + H+ [cytosol] + L-Isoleucine [cytosol] + Phosphate [cytosol]
   Genes: (k141_14_27 and k141_34_209 and k141_46_19) or (k141_3_7 and k141_3_8 and k141_47_139 and k141_47_140) or (k141_3_11 and k141_3_7 and k141_3_8 and k141_47_139 and k141_47_140) or (k141_3_8 and k141_45_224 and k141_47_137 and k141_47_139 and k141_47_140)

161. L-isoleucine transport out via proton antiport (periplasm)
   H+ [periplasm] + L-Isoleucine [cytosol] -> H+ [cytosol] + L-Isoleucine [periplasm]

162. L-isoleucine reversible transport via proton symport (periplasm)
   H+ [periplasm] + L-Isoleucine [periplasm] -> H+ [cytosol] + L-Isoleucine [cytosol]
   Genes: k141_45_107

163. Manganese transport in via permease (no H+)
   Manganese [cytosol] -> Manganese [periplasm]
   Genes: k141_34_301

164. Manganese (Mn+2) transport in via proton symport (periplasm)
   H+ [periplasm] + Manganese [periplasm] -> H+ [cytosol] + Manganese [cytosol]
   Genes: k141_17_90

165. L-valine transport via ABC system (periplasm)
   ATP [cytosol] + H2O [cytosol] + L-Valine [periplasm] -> ADP [cytosol] + H+ [cytosol] + Phosphate [cytosol] + L-Valine [cytosol]
   Genes: (k141_14_27 and k141_34_209 and k141_46_19) or (k141_3_7 and k141_3_8 and k141_47_139 and k141_47_140) or (k141_3_11 and k141_3_7 and k141_3_8 and k141_47_139 and k141_47_140) or (k141_3_8 and k141_45_224 and k141_47_137 and k141_47_139 and k141_47_140)

166. L-valine transport out via proton antiport (periplasm)
   H+ [periplasm] + L-Valine [cytosol] -> H+ [cytosol] + L-Valine [periplasm]

167. L-valine reversible transport via proton symport (periplasm)
   H+ [periplasm] + L-Valine [periplasm] -> H+ [cytosol] + L-Valine [cytosol]
   Genes: k141_45_107

Genes: k141_11_18, k141_45_198, k141_21_42, k141_34_225, k141_12_95, k141_3_33, k141_12_92, k141_12_96, k141_34_122, k141_34_125, k141_12_93, k141_12_94, k141_3_7, k141_3_8, k141_47_139, k141_47_140, k141_3_9, k141_47_138, k141_47_35, k141_45_152, k141_45_153, k141_45_154, k141_34_307, k141_14_24, k141_14_26, k141_46_20, k141_14_25, k141_14_27, k141_34_208, k141_34_210, k141_34_209, k141_46_19, k141_47_68, k141_34_173, k141_45_355, k141_45_334, k141_28_7, k141_34_246, k141_45_369, k141_12_89, k141_20_100, k141_20_101, k141_34_254, k141_34_255, k141_45_128, k141_12_44, k141_14_17, k141_3_15, k141_45_43, k141_47_29, k141_47_30, k141_33_50, k141_45_584, k141_47_78, k141_46_18, k141_34_215, k141_17_73, k141_12_100, k141_8_22, k141_12_62, k141_47_87, k141_45_263, k141_45_266, k141_45_265, k141_45_174, k141_45_176, k141_34_264, k141_34_25, k141_12_111, k141_12_114, k141_12_115, k141_23_6, k141_23_7, k141_23_8, k141_3_11, k141_45_224, k141_47_137, k141_45_107, k141_29_120, k141_29_121, k141_17_59, k141_17_60, k141_41_2, k141_34_233, k141_34_301, k141_17_90, k141_47_21, k141_33_18, k141_3_20, k141_12_78, k141_45_303, k141_20_108, k141_34_326, k141_14_16, k141_29_108, k141_29_111, k141_29_110, k141_47_79, k141_29_109, k141_29_107, k141_45_155, k141_41_71, k141_20_40, k141_20_98, k141_8_31

Subsystem: Transport, Inner Membrane